vancomycin resistance II in an organism or community that the file does not name
Subsystem of GCA_001729785.1 (dienerlab/2026_strain_course), a genome-scale metabolic model of an organism or community that the file does not name. It holds 6 reactions and 8 genes.

reaction | equation | compartment | EC | gene rule | PMID
glutamine racemase | L-Glutamine <=> D-Glutamine | cytosol | 5.1.1.10, 5.1.1.1 | CP017183_1_1833 or CP017183_1_1899 or CP017183_1_2530 or CP017183_1_299 or CP017183_1_3485 or CP017183_1_3643 or CP017183_1_3762 | -
serine racemase | L-Serine <=> D-Serine | cytosol | 5.1.1.10, 5.1.1.1 | CP017183_1_1833 or CP017183_1_1899 or CP017183_1_2530 or CP017183_1_299 or CP017183_1_3485 or CP017183_1_3643 or CP017183_1_3762 | -
ornithine racemase | Ornithine <=> D-Ornithine | cytosol | 5.1.1.10, 5.1.1.1 | CP017183_1_1833 or CP017183_1_1899 or CP017183_1_2530 or CP017183_1_299 or CP017183_1_3485 or CP017183_1_3643 or CP017183_1_3762 | -
2-Amino-3-mercaptopropionic acid racemase | L-Cysteine <=> D-Cysteine | cytosol | 5.1.1.10, 5.1.1.1 | CP017183_1_1833 or CP017183_1_1899 or CP017183_1_2530 or CP017183_1_299 or CP017183_1_3485 or CP017183_1_3643 or CP017183_1_3762 | -
amino-acid racemase | L-Amino acid <=> D-Amino acid | cytosol | 5.1.1.10, 5.1.1.1 | CP017183_1_1833 or CP017183_1_1899 or CP017183_1_2530 or CP017183_1_299 or CP017183_1_3485 or CP017183_1_3643 or CP017183_1_3762 | -
D-Ala-D-Ala dipeptidase | H2O + Ala-Ala => 2 D-Alanine | cytosol | 3.4.13.22 | CP017183_1_2204 | -

Genes: CP017183_1_1833, CP017183_1_1899, CP017183_1_2530, CP017183_1_299, CP017183_1_3485, CP017183_1_3643, CP017183_1_3762, CP017183_1_2204